Cardiolipin Biosynthesis CL(18:2(9Z,12Z)/14:0/22:5(7Z,10Z,13Z,16Z,19Z)/20:3(11Z,14Z,17Z)) (SMP0656608)

Organism: Rattus norvegicus
Category: Metabolite Pathway / Metabolic

Description
Cardiolipin (CL) is an important component of the inner mitochondrial membrane where it constitutes about 20% of the total lipid composition. It is essential for the optimal function of numerous enzymes that are involved in mitochondrial energy metabolism (Wikipedia). Cardiolipin biosynthesis occurs mainly in the mitochondria, but there also exists an alternative synthesis route for CDP-diacylglycerol that takes place in the endoplasmic reticulum. This second route may supplement this pathway. All membrane-localized enzymes are coloured dark green in the image. First, dihydroxyacetone phosphate (or glycerone phosphate) from glycolysis is used by the cytosolic enzyme glycerol-3-phosphate dehydrogenase [NAD(+)] to synthesize sn-glycerol 3-phosphate. Second, the mitochondrial outer membrane enzyme glycerol-3-phosphate acyltransferase esterifies an acyl-group to the sn-1 position of sn-glycerol 3-phosphate to form 1-acyl-sn-glycerol 3-phosphate (lysophosphatidic acid or LPA). Third, the enzyme 1-acyl-sn-glycerol-3-phosphate acyltransferase converts LPA into phosphatidic acid (PA or 1,2-diacyl-sn-glycerol 3-phosphate) by esterifying an acyl-group to the sn-2 position of the glycerol backbone. PA is then transferred to the inner mitochondrial membrane to continue cardiolipin synthesis. Fourth, magnesium-dependent phosphatidate cytidylyltransferase catalyzes the conversion of PA into CDP-diacylglycerol. Fifth, CDP-diacylglycerol--glycerol-3-phosphate 3-phosphatidyltransferase synthesizes phosphatidylglycerophosphate (PGP). Sixth, phosphatidylglycerophosphatase and protein-tyrosine phosphatase dephosphorylates PGP to form phosphatidylglycerol (PG). Last, cardiolipin synthase catalyzes the synthesis of cardiolipin by transferring a phosphatidyl group from a second CDP-diacylglycerol to PG. It requires a divalent metal cation cofactor.

References
PMID 15057822, PMID 22673903, PMID 15489334, PMID 15632090